GCA_025147325.1 (dienerlab/2026_strain_course): D-galactosamine and N-acetyl-D-galactosamine degradation
Organism: an organism or community that the file does not name
3 reactions and 5 genes.

- H2O + N-Acetyl-D-glucosamine 6-phosphate → Acetate + D-Glucosamine phosphate in the cytosol. N-Acetyl-D-glucosamine-6-phosphate amidohydrolase (EC 3.5.1.25), encoded by CP102262_1_1615 or CP102262_1_2748. KEGG R02059; MetaNetX MNXR95528.
- H2O + N-Acetyl-D-galactosamine 6-phosphate ⇌ Acetate + D-Galactosamine 6-phosphate in the cytosol. N-Acetyl-D-galactosamine 6-phosphate amidohydrolase (EC 3.5.1.25), encoded by CP102262_1_1615 or CP102262_1_2748. KEGG R05168; MetaNetX MNXR109369.
- ATP + D-Tagatose 6-phosphate → H+ + ADP + D-Tagatose 1,6-biphosphate in the cytosol. ATP:D-tagatose-6-phosphate 1-phosphotransferase (EC 2.7.1.11), encoded by CP102262_1_3053 or CP102262_1_3333 or CP102262_1_773. KEGG R03236; MetaNetX MNXR102509.

Genes: CP102262_1_1615, CP102262_1_2748, CP102262_1_3053, CP102262_1_3333, CP102262_1_773